filtered-Reactions.tbl (DriesClose/Validation-PaRMMoSaHN): gluconeogenesis I
Organism: an organism or community that the file does not name
21 reactions and 16 genes.

- NAD + L-Malate => CO2 + Pyruvate + NADH in the cytosol. (S)-malate:NAD+ oxidoreductase (decarboxylating) (EC 1.1.1.38), encoded by OCPOBL_17460 or OCPOBL_24755.
- Pyruvate + H2O + ATP => 3 H+ + Phosphate + AMP + Phosphoenolpyruvate in the cytosol. ATP:pyruvate,water phosphotransferase (EC 2.7.9.2), no gene assigned.
- 2-Phospho-D-glycerate <=> H2O + Phosphoenolpyruvate in the cytosol. 2-phospho-D-glycerate hydro-lyase (phosphoenolpyruvate-forming) (EC 4.2.1.11), encoded by OCPOBL_03835.
- NADP + L-Malate => CO2 + Pyruvate + NADPH in the cytosol. (S)-Malate:NADP+ oxidoreductase(oxaloacetate-decarboxylating) (EC 1.1.1.40), encoded by OCPOBL_17460 or OCPOBL_24755.
- H+ + Oxaloacetate => CO2 + Pyruvate in the cytosol. oxaloacetate carboxy-lyase (pyruvate-forming) (EC 1.1.1.38), encoded by (OCPOBL_02505 and (OCPOBL_06160 or OCPOBL_20960 or OCPOBL_20965)) or OCPOBL_17460 or OCPOBL_24755.
- H2O + D-fructose-1,6-bisphosphate => Phosphate + D-fructose-6-phosphate in the cytosol. D-Fructose-1,6-bisphosphate 1-phosphohydrolase (EC 3.1.3.11), encoded by OCPOBL_10690.
- D-glucose-6-phosphate <=> D-fructose-6-phosphate in the cytosol. D-glucose-6-phosphate aldose-ketose-isomerase (EC 5.3.1.9), encoded by OCPOBL_16605 or OCPOBL_20340.
- beta-D-Glucose 6-phosphate <=> D-fructose-6-phosphate in the cytosol. beta-D-Glucose 6-phosphate ketol-isomerase (EC 5.3.1.9), encoded by OCPOBL_16605 or OCPOBL_20340.
- D-fructose-1,6-bisphosphate <=> Glycerone-phosphate + Glyceraldehyde3-phosphate in the cytosol. D-fructose-1,6-bisphosphate D-glyceraldehyde-3-phosphate-lyase (glycerone-phosphate-forming) (EC 4.1.2.13, 4.1.2.7), encoded by OCPOBL_11125.
- Glyceraldehyde3-phosphate <=> Glycerone-phosphate in the cytosol. D-glyceraldehyde-3-phosphate aldose-ketose-isomerase (EC 5.3.1.1), encoded by OCPOBL_03765.
- Sedoheptulose 1,7-bisphosphate <=> Glycerone-phosphate + D-Erythrose4-phosphate in the cytosol. Sedoheptulose 1,7-bisphosphate D-glyceraldehyde-3-phosphate-lyase (EC 4.1.2.13, 4.1.2.7), encoded by OCPOBL_11125.
- D-fructose-1-phosphate <=> Glycerone-phosphate + D-Glyceraldehyde in the cytosol. D-Fructose 1-phosphate D-glyceraldehyde-3-phosphate-lyase (EC 4.1.2.13, 4.1.2.7), encoded by OCPOBL_11125.
- 1,6-di-O-phosphonato-beta-D-fructofuranose <=> Glycerone-phosphate + Glyceraldehyde3-phosphate in the cytosol. beta-D-fructose-1,6-bisphosphate D-glyceraldehyde-3-phosphate-lyase (glycerone-phosphate-forming) (EC 4.1.2.13, 4.1.2.7), encoded by OCPOBL_11125.
- Phosphate + NAD + Glyceraldehyde3-phosphate <=> H+ + NADH + 1,3-Bisphospho-D-glycerate in the cytosol. D-Glyceraldehyde-3-phosphate:NAD+ oxidoreductase(phosphorylating) (EC 1.2.1.12), encoded by OCPOBL_03755.
- ATP + 3-Phosphoglycerate <=> ADP + 1,3-Bisphospho-D-glycerate in the cytosol. ATP:3-phospho-D-glycerate 1-phosphotransferase (EC 2.7.2.3), encoded by OCPOBL_03760.
- 2-Phospho-D-glycerate <=> 3-Phosphoglycerate in the cytosol. 2-Phospho-D-glycerate 2,3-phosphomutase (EC 5.4.2.12), encoded by OCPOBL_03795 or OCPOBL_15555.
- D-glucose-6-phosphate <=> beta-D-Glucose 6-phosphate in the cytosol. alpha-D-Glucose 6-phosphate ketol-isomerase (EC 5.3.1.9), encoded by OCPOBL_16605 or OCPOBL_20340.
- 3-Phospho-D-erythronate <=> H2O + Phosphoenol-4-deoxy-3-tetrulosonate in the cytosol. 3-Phospho-D-erythronate hydro-lyase (EC 4.2.1.11), encoded by OCPOBL_03835.
- 6-O-phosphonato-alpha-D-glucopyranose <=> 6-O-phosphonato-beta-D-fructofuranose in the cytosol. alpha-D-Glucose 6-phosphate ketol-isomerase (EC 5.3.1.9), encoded by OCPOBL_16605 or OCPOBL_20340.
- H2O + 1,6-di-O-phosphonato-beta-D-fructofuranose => Phosphate + 6-O-phosphonato-beta-D-fructofuranose in the cytosol. beta-D-Fructose 1,6-bisphosphate 1-phosphohydrolase (EC 3.1.3.11), encoded by OCPOBL_10690.
- H2O + 1,6-di-O-phosphonato-beta-D-fructofuranose => Phosphate + D-fructose-6-phosphate in the cytosol. Fructose-bisphosphatase (EC 3.1.3.11), encoded by OCPOBL_10690.